2702.454 (emmamglass/bacterialvaginosis_interactions), a genome-scale metabolic model of Gardnerella vaginalis: subsystems with one or two reactions
The model file names no subsystems; reactions are grouped by the subsystem or pathway that their identifiers have in BiGG, VMH, KEGG or MetaCyc, so a group may be only a fragment of its pathway.
Gene identifiers with a prefix, such as mste:MSTE_00260, appear to be sequence matches in KEGG and can belong to other species.

- L-Glutamine + Chorismate <=> 2-amino-2-deoxyisochorismic acid + L-Glutamate in the cytosol. (2S)-2-Amino-4-Deoxychorismate:L-Glutamate Aminotransferase (EC 2.6.1.86), encoded by mste:MSTE_00260.
Subsystem: phenazine-1-carboxylate biosynthesis

- BIOT + ATP => Biotinyl-5-AMP + PPi in the cytosol. Biotin:CoA ligase (AMP-forming) (EC 6.2.1.11, 6.3.4.10, 6.3.4.11), encoded by gvh:HMPREF9231_1192 or dga:DEGR_01000.
- Apo-[carboxylase] + Biotinyl-5-AMP <=> Holo-[carboxylase] + AMP + 2 H+ in the cytosol. Biotinyl-5'-AMP:apo-[carboxylase] ligase (AMP-forming) (EC 6.3.4.10, 6.3.4.11, 6.3.4.15), encoded by gvh:HMPREF9231_1192 or dga:DEGR_01000.
Subsystem: Biotin metabolism

- 5-Methylthioadenosine + H2O + H+ <=> 5'-Deoxy-5'-methylthioinosine + NH3 in the cytosol. S-Methyl-5'-Thioadenosine Amidohydrolase (EC 3.5.4.31), encoded by ddl:Desdi_2652.
Subsystem: S-methyl-5'-thioadenosine degradation III

- Molybdopterin + ATP <=> 5'-O-{[({[(5aR,8R,9aR)-2-amino-4-oxo-6-sulfanyl-7-sulfido-3,5,5a,8,9a,10-hexahydro-4H-pyrano[3,2-g]pteridin-8-yl]methoxy}phosphinato)oxy]phosphinato}adenosine + PPi in the cytosol. ATP:molybdopterin adenylyltransferase (EC 2.7.7.75), encoded by bbay:A4V04_07180.
- Molybdate + 5'-O-{[({[(5aR,8R,9aR)-2-amino-4-oxo-6-sulfanyl-7-sulfido-3,5,5a,8,9a,10-hexahydro-4H-pyrano[3,2-g]pteridin-8-yl]methoxy}phosphinato)oxy]phosphinato}adenosine + H+ <=> Mo-molybdopterin + H2O + AMP in the cytosol. Adenylyl-Molybdopterin:Molybdate Molybdate Transferase (Amp-Forming) (EC 2.10.1.1), encoded by iva:Isova_2221 or aai:AARI_04680.
Subsystem: molybdenum cofactor biosynthesis

- Acetoacetyl-CoA + H2O + Acetyl-CoA => HMG-CoA + CoA + H+ in the cytosol. Hydroxymethylglutaryl Coa Synthase, Mitochondrial (EC 2.3.3.10, 4.1.3.5), encoded by gvg:HMPREF0421_21109.
Subsystem: Synthesis and degradation of ketone bodies

- Serotonin + Acetyl-CoA => N-Acetylserotonin + CoA + H+ in the cytosol. Acetyl-CoA:aralkylamine N-acetyltransferase (EC 2.3.1.87), encoded by sff:FOB90_08355.
- Indole-3-acetamide + H2O => Indoleacetate + NH3 in the cytosol. Indole Acetamide Hydrolase (EC 3.5.1.4), encoded by lagg:B0E33_10030.
Subsystem: Tryptophan metabolism

- L-Alanine <=> D-Alanine in the cytosol. ALAR (EC 5.1.1.1), encoded by gvg:HMPREF0421_20911 or rrs:RoseRS_2559 or coa:DR71_1499.
- ATP + 2 D-Alanine => ADP + Phosphate + H+ + Ala-Ala in the cytosol. ALAALAr (EC 6.3.2.4), encoded by gvh:HMPREF9231_1243.
Subsystem: D-Alanine metabolism

- 4-Oxobutanoate + NADH + H+ <=> 4-Hydroxybutanoate + NAD in the cytosol. 4-Hydroxybutanoate:NAD+ oxidoreductase (EC 1.1.1.61, 1.2.1.16), encoded by gvh:HMPREF9231_0570.
- Butanal + NAD + CoA <=> NADH + H+ + Butyryl-CoA in the cytosol. butanal dehydrogenase (EC 1.2.1.10, 1.2.1.57, 1.2.1.87), encoded by gvg:HMPREF0421_21285.
Subsystem: Butanoate metabolism

- GM2 + H2O <=> N-Acetyl-beta-D-galactosamine + GM3 in the cytosol. N-Acetyl-D-galactosaminyl-(N-acetylneuraminyl)-D-galactosyl-D- glucosylceramide N-acetylhexosaminohydrolase (EC 3.2.1.52), encoded by vig:BKP57_05100 or air:NCTC12972_01135 or gdj:Gdia_1396.
Subsystem: Glycosphingolipid biosynthesis - ganglio series

- L-Ascorbate + Protein N-pros-phosphohistidine <=> L-Ascorbate 6-phosphate + Protein histidine in the cytosol. rxn07486 (EC 2.7.1.69), encoded by gvh:HMPREF9231_0676.
Subsystem: Ascorbate and aldarate metabolism

- Chloroacetic acid + H2O <=> Cl- + Glycolate + H+ in the cytosol. Chloroacetic acid halidohydrolase (EC 3.8.1.2, 3.8.1.3), encoded by gvg:HMPREF0421_20683.
Subsystem: Chlorocyclohexane and chlorobenzene degradation

- Succinate + Q <=> Fumarate + QH2 in the cytosol. Complex_II (EC 1.3.5.1), encoded by gvg:HMPREF0421_20564 or gvh:HMPREF9231_0611.
- L-Malate <=> H2O + Fumarate in the cytosol. Fumarate Hydratase (EC 4.2.1.2), encoded by ccv:CCV52592_0433.
Subsystem: Citrate cycle (TCA cycle)

- 3-Ketolactose + H2O <=> 3-Keto-beta-D-galactose + beta-D-Glucose in the cytosol. 3-Ketolactose Hydrolase (EC 3.2.1.23), encoded by bbp:BBPR_0482 or nao:Y958_30200 or lrs:PX52LOC_03356 or alus:STSP2_02529 or gvh:HMPREF9231_1385.
Subsystem: lactose degradation II

- Glu-tRNA(Gln) + H2O + ATP + L-Glutamine <=> Gln-tRNA(Gln) + ADP + Phosphate + L-Glutamate + H+ in the cytosol. Glu-Trna(Gln):L-Glutamine Amido-Ligase(Adp-Forming) (EC 6.3.5.7), encoded by nac:AQV86_03005 or gvg:HMPREF0421_20065 or gvg:HMPREF0421_20064 or gvg:HMPREF0421_20063.
- Asn-tRNA(Asn) + ADP + Phosphate + L-Glutamate + 2 H+ <=> Asp-tRNA(Asn) + H2O + ATP + L-Glutamine in the cytosol. Asp-tRNA(Asn):L-glutamine amido-ligase (ADP-forming) (EC 6.3.5.6), encoded by nac:AQV86_03005 or gvg:HMPREF0421_20065 or gvg:HMPREF0421_20064 or gvg:HMPREF0421_20063.
Subsystem: Aminoacyl-tRNA biosynthesis

- O-Acetyl-L-serine + Selenide <=> Selenocysteine + Acetate in the cytosol. O3-Acetyl-L-serine acetate-lyase (adding hydrogen sulfide) (EC 2.5.1.47), encoded by pfla:Pflav_073950 or gvh:HMPREF9231_0553.
Subsystem: superpathway of seleno-compound metabolism

- 2 Acetyl-CoA <=> CoA + Acetoacetyl-CoA in the cytosol. Acetyl-Coa C-Acyltransferase, Putative / 3-Ketoacyl-Coa Thiolase, Putative (EC 2.3.1.9), encoded by gvg:HMPREF0421_21107.
- 1-Alcohol + NAD <=> RCHO + NADH + H+ in the cytosol. primary_alcohol:NAD+ oxidoreductase (EC 1.1.1.1, 1.1.1.71), encoded by gvg:HMPREF0421_20841 or gvg:HMPREF0421_21285.
Subsystem: Fatty Acid Degradation

- Butyryl-CoA + Acetyl-CoA <=> 3-Oxohexanoyl-CoA + CoA in the cytosol. Acetyl-Coa C-Acyltransferase, Putative / 3-Ketoacyl-Coa Thiolase, Putative (EC 2.3.1.16, 2.3.1.9), encoded by gvg:HMPREF0421_21107.
Subsystem: Fatty acid elongation

- (2-Naphthyl)methanol + NAD <=> 2-Naphthaldehyde + NADH + H+ in the cytosol. Alcohol:Nad+ Oxidoreductase (EC 1.1.1.1), encoded by gvg:HMPREF0421_20841 or gvg:HMPREF0421_21285.
- 1-Naphthalenemethanol + NAD <=> 1-Naphthaldehyde + NADH + H+ in the cytosol. 1-Hydroxymethylnaphthalene:Nad+ Oxidoreductase (EC 1.1.1.1), encoded by gvg:HMPREF0421_20841 or gvg:HMPREF0421_21285.
Subsystem: Naphthalene degradation

- Retinol + NAD <=> Retinal + NADH + H+ in the cytosol. Retinol Dehydrogenase (EC 1.1.1.1, 1.1.1.105), encoded by gvg:HMPREF0421_20841.
Subsystem: Retinol metabolism

- phosphoribosylformiminoaicar-phosphate <=> phosphoribulosylformimino-AICAR-phosphate in the cytosol. 1-(5-Phosphoribosyl)-5-[(5-Phosphoribosylamino)Methylideneamino]Imidazole-4-Carboxamide Ketol-Isomerase (EC 5.3.1.16), encoded by mig:Metig_0128.
- imidazole acetol-phosphate + L-Glutamate <=> L-histidinol-phosphate + 2-Oxoglutarate in the cytosol. 5-Amino-2-oxopentanoate:2-oxoglutarate aminotransferase (EC 2.6.1.9), encoded by gvg:HMPREF0421_21299.
Subsystem: Histidine metabolism

- UDP-N-acetylglucosamine + Undecaprenylphosphate <=> Undecaprenyl diphospho N-acetyl-glucosamine + UMP in the cytosol. Udp-N-Acetyl-D-Glucosamine:Undecaprenyl-Phosphate N-Acetyl-D-Glucosamine Phosphotransferase (EC 2.7.8.33), encoded by gvg:HMPREF0421_20944.
Subsystem: enterobacterial common antigen biosynthesis

- Glycerone-phosphate + Glyceraldehyde3-phosphate <=> D-fructose-1,6-bisphosphate in the cytosol. Fructose-Bisphosphate Aldolase, Putative (EC 4.1.2.13), encoded by gvh:HMPREF9231_1338.
- CO2 + 3 H+ + Reducedferredoxin <=> CO + H2O + Oxidizedferredoxin in the cytosol. carbon-monoxide,water:ferredoxin oxidoreductase (EC 1.2.7.4), encoded by cthm:CFE_0172.
Subsystem: Methane metabolism

- Acrylamide + H2O => Acrylate + NH3 in the cytosol. Acrylamidase (EC 3.5.1.4), encoded by lagg:B0E33_10030.
Subsystem: Styrene degradation

- H+ + H2CO3 <=> H2O + CO2 in the cytosol. Carbonic acid hydro-lyase (EC 4.2.1.1), encoded by gvg:HMPREF0421_20156.
Subsystem: cyanate degradation

- Estrone 3-sulfate + H2O => Estrone + Sulfate + H+ in the cytosol. Estrone 3-sulfate sulfohydrolase (EC 3.1.6.1, 3.1.6.2), encoded by vir:X953_15095.
Subsystem: Steroid hormone biosynthesis

- Aminofructose 6-phosphate + ribose-5-phosphate <=> Iminoerythrose 4-phosphate + Sedoheptulose7-phosphate in the cytosol. 1-deoxy-1-imino-D-erythrose 4-phosphate synthase (EC 2.2.1.1), encoded by apv:Apar_0129 or gvg:HMPREF0421_20791.
Subsystem: Biosynthesis of ansamycins

- Inositol 1-phosphate + H2O => L-Inositol + Phosphate in the cytosol. 1D-myo-Inositol 1-phosphate phosphohydrolase (EC 3.1.3.25), encoded by gvg:HMPREF0421_20796.
- Inositol 4-phosphate + H2O => Phosphate + L-Inositol in the cytosol. 1D-myo-Inositol 4-phosphate phosphohydrolase (EC 3.1.3.25), encoded by gvg:HMPREF0421_20796.
Subsystem: Inositol phosphate metabolism

- NADPH + FMN + H+ <=> FMNH2 + NADP in the cytosol. FMN reductase (EC 1.5.1.-, 1.5.1.29, 1.5.1.38), encoded by gvh:HMPREF9231_0112.
Subsystem: Butirosin and neomycin biosynthesis

- Alkanesulfonate + O2 + FMNH2 <=> H2O + FMN + Sulfite + RCHO in the cytosol. alkanesulfonate, reduced-FMN:oxygen oxidoreductase (EC 1.14.14.5), encoded by pam:PANA_1376.
- 3-phosphoadenylylsulfate + trdrd <=> Adenosine 3-5-bisphosphate + H+ + Sulfite + trdox in the cytosol. Adenosine 3',5'-Bisphosphate,Sulfite:Oxidized-Thioredoxin Oxidoreductase (3'-Phosphoadenosine-5'-Phosphosulfate -Forming) (EC 1.8.4.8), no gene assigned.
Subsystem: Sulfur metabolism

- Ribose <=> beta-D-Ribofuranose in the cytosol. D-Ribose Pyranase (EC 5.-.-.-, 5.4.99.-, 5.4.99.62), encoded by gvg:HMPREF0421_20201.
Subsystem: ribose phosphorylation

- H2O + (R)-Prunasin <=> Mandelonitrile + ALPHA-D-GLUCOSE in the cytosol. (R)-Prunasin beta-D-glucohydrolase (EC 3.2.1.118), encoded by noa:BKM31_32915.
- (R)-Prunasin + ALPHA-D-GLUCOSE <=> (R)-Amygdalin + H2O in the cytosol. amygdalin beta-glucosidase (EC 3.2.1.117), encoded by noa:BKM31_32915.
Subsystem: Cyanoamino acid metabolism

- beta-D-Glucosyl-2-coumarinate + H2O <=> 2-Coumarinate + beta-D-Glucose in the cytosol. Beta-D-Glucosyl-2-Coumarinate Glucohydrolase (EC 3.2.1.21), encoded by noa:BKM31_32915.
Subsystem: Phenylpropanoid biosynthesis

- NH3 + Toxopyrimidine => (4-amino-2-methylpyrimidin-5-yl)methanaminium + H2O + H+ in the cytosol. 4-amino-5-aminomethyl-2-methylpyrimidine aminohydrolase (EC 3.5.99.2), encoded by gvh:HMPREF9231_0569.
Subsystem: base-degraded thiamine salvage

- R-S-Cysteinylglycine + H2O <=> R-S-Alanine + Glycine in the cytosol. Cytosol Aminopeptidase (EC 3.4.11.1, 3.4.11.2, 3.4.11.23), encoded by gvg:HMPREF0421_21190.
- Cys-Gly + H2O <=> Glycine + L-Cysteine in the cytosol. L-cysteinylglycine dipeptidase (EC 3.4.11.1, 3.4.11.2, 3.4.11.23), encoded by gvg:HMPREF0421_21190.
Subsystem: Glutathione metabolism

- (4S,7R)-4-Isopropenyl-7-methyl-2-oxo-oxepanone + H2O => (3S)-6-Hydroxy-3-isopropenyl-heptanoate + H+ in the cytosol. 4-isopropenyl-7-methyloxepan-2-one lactonohydrolase (EC 3.1.1.83), encoded by lmoi:VV02_08280.
Subsystem: Limonene and pinene degradation

- 2-Oxepanone + H2O => 6-Hydroxyhexanoate + H+ in the cytosol. epsilon-Caprolactone lactonohydrolase (EC 3.1.1.-, 3.1.1.17), encoded by lmoi:VV02_08280.
Subsystem: Caprolactam degradation

- 3 FADH2 + 4,4'-Diaponeurosporene => Dehydrosqualene + 3 FAD in the cytosol. 4,4'-Diapophytoene:Fad Oxidoreductase (EC 1.3.8.o), no gene assigned.
- Dehydrosqualene => 4,4'-Diaponeurosporene + 6 H+ in the cytosol. 4,4'-Diapophytoene:Fad Oxidoreductase (EC 1.3.8.2), no gene assigned.
Subsystem: Carotenoid biosynthesis

- Hypotaurine + Pyruvate <=> 2-sulfinoacetaldehyde + L-Alanine in the cytosol. rxn42436_c (EC 2.6.1.77), no gene assigned.
- H2O + 2-sulfinoacetaldehyde <=> Acetaldehyde + Sulfite in the cytosol. rxn44232_c, no gene assigned.
Subsystem: hypotaurine degradation

- UDP-N-acetyl-D-mannosamine + Undecaprenyl diphospho N-acetyl-glucosamine <=> N-Acetyl-beta-D-mannosaminyl-1,4-N-acetyl-D- glucosaminyldiphosphoundecaprenol + UDP in the cytosol. Udp-N-Acetyl-D-Mannosamine:N-Acetyl-Beta-D-Glucosaminyldiphosphoundecaprenol Beta-1,4-N-Acetylmannosaminyltransferase (EC 2.4.1.187), no gene assigned.
Subsystem: poly(ribitol phosphate) wall teichoic acid biosynthesis I (B. subtilis)

- Nitrite [extracellular] + Nitrate [extracellular] <=> Nitrite [cytosol] + Nitrate [cytosol]. Trans-Rxn0-239.Cp, no gene assigned.
Subsystem: nitrate reduction I (denitrification)

- 2 N5-formyl-N5-hydroxy-L-ornithine + L-Lysine + L-2,4-Diaminobutyrate + L-Glutamate + L-Arginine + 2 L-Serine + L-Tyrosine + 2 L-Threonine <=> ferribactin + 12 H2O in the cytosol. RXN-11126, no gene assigned.
- 11 ATP + L-Glutamate + L-Lysine + L-Arginine + 2 L-Serine + L-Tyrosine + 2 L-Threonine + L-2,4-Diaminobutyrate + 2 N5-formyl-N5-hydroxy-L-ornithine <=> H2O + 11 PPi + 11 AMP + 22 H+ + ferribactin in the cytosol. rxn42091_c, no gene assigned.
Subsystem: pyoverdine I biosynthesis

- Galactinol + Stachyose <=> L-Inositol + Verbascose in the cytosol. RXN-8284 (EC 2.4.1.-), no gene assigned.
Subsystem: ajugose biosynthesis I (galactinol-dependent)

- (2S)-2,3-bis{[(3R,7R,11R)-3,7,11,15-tetramethylhexadecyl]oxy}propyl phosphate + 8 NAD(P)+ <=> 2,3-Bis-O-(geranylgeranyl)glycerol 1-phosphate + 8 H+ + 8 NADH-P-OR-NOP in the cytosol. rxn46348_c (EC 1.3.1.101), no gene assigned.
- 16 Oxidized-ferredoxins + (2S)-2,3-bis{[(3R,7R,11R)-3,7,11,15-tetramethylhexadecyl]oxy}propyl phosphate <=> 16 H+ + 2,3-Bis-O-(geranylgeranyl)glycerol 1-phosphate + 16 Reduced-ferredoxins in the cytosol. rxn45744_c, no gene assigned.
Subsystem: archaetidylserine and archaetidylethanolamine biosynthesis

- 3 H+ + H2S + L-Aspartate4-semialdehyde + 2 Reduced-ferredoxins <=> H2O + Homocysteine + 2 Oxidized-ferredoxins in the cytosol. rxn41427_c (EC 2.8.1.m), no gene assigned.
Subsystem: L-methionine biosynthesis IV (archaea)

- 3 H2O + H2S + 6 Oxidized-ferredoxins <=> 6 H+ + Sulfite + 6 Reduced-ferredoxins in the cytosol. SULFITE-REDUCTASE-FERREDOXIN-RXN (EC 1.8.7.1), no gene assigned.
Subsystem: assimilatory sulfate reduction II

- Glycerol-3-phosphate + strcoa <=> CoA + 1-octadecanoyl-sn-glycerol 3-phosphate in the cytosol. Acyl-Coa:Sn-Glycerol-3-Phosphate 1-O-Acyltransferase (EC 2.3.1.15), no gene assigned.
Subsystem: superpathway of phospholipid biosynthesis I (bacteria)

- O2 + 3 H+ + Anthranilate + NADH-P-OR-NOP <=> CO2 + NH3 + Catechol + NAD(P)+ in the cytosol. Anthranilate Hydroxylase (EC 1.14.12.1), no gene assigned.
Subsystem: indole-3-acetate degradation

- 2 NO <=> O2 + N2 in the cytosol. R09996, no gene assigned.
Subsystem: nitrite-dependent anaerobic methane oxidation

- H2O + 2 H+ + Citrulline <=> CO2 + NH3 + Ornithine in the cytosol. L-Citrulline N5-carbamoyldihydrolase (EC 3.5.1.20), no gene assigned.
Subsystem: L-proline biosynthesis II (from arginine)

- L-Alanine + 3-Oxopropanoate <=> Pyruvate + beta-Alanine in the cytosol. L-Alanine:3-Oxopropanoate Aminotransferase (EC 2.6.1.18), no gene assigned.
Subsystem: beta-Alanine metabolism

- 2 Fe2+ [extracellular] <=> 2 Fe2+ [cytosol]. RXN-9458.ce, no gene assigned.
Subsystem: iron reduction and absorption

- NAD + 2 H2 + 2 Oxidized-ferredoxins <=> NADH + 3 H+ + 2 Reduced-ferredoxins in the cytosol. bifurcating [FeFe] hydrogenase (EC 1.12.1.4), no gene assigned.
Subsystem: hydrogen production I